One subsystem of Path2Models BMID000000141110, a genome-scale metabolic model of Laribacter hongkongensis (strain HLHK9): 2 reactions and 7 genes.
The model assigns no subsystems; reactions are grouped by the KEGG pathway of their KEGG reaction, so a group may be only a fragment of its pathway. Arrows are two-way because the pipeline did not curate directions.

reaction | equation | compartment | EC | gene rule | PMID
L-tyrosine:2-oxoglutarate aminotransferase | 2-oxoglutarate + L-tyrosine zwitterion <-> 3-(4-hydroxyphenyl)pyruvate + L-glutamate | intracellular | 2.6.1.1, 2.6.1.5, 2.6.1.57, 2.6.1.9 | LHK_01340 or LHK_00185 or LHK_01842 or LHK_02932 or MetaCyc_GHO5_1095_MONOMER | -
Prephenate:NAD+ oxidoreductase(decarboxylating) | prephenate + NAD(+) <-> NADH(2-) + CO(2) + 3-(4-hydroxyphenyl)pyruvate | intracellular | 1.3.1.12, 1.3.1.43, 1.3.1.52 | LHK_02553 or MetaCyc_GHO5_2592_MONOMER | -

Genes: LHK_01340, LHK_00185, LHK_01842, LHK_02932, MetaCyc_GHO5_1095_MONOMER, LHK_02553, MetaCyc_GHO5_2592_MONOMER

Subsystem: Novobiocin biosynthesis